Fatty acid synthesis in Helicobacter rodentium ATCC 700285
Subsystem of EMBL GEMs Helicobacter rodentium ATCC 700285, a genome-scale metabolic model of Helicobacter rodentium ATCC 700285. It holds 3 reactions.
The model file names no subsystems; reactions are grouped by the subsystem or pathway that their identifiers have in BiGG, VMH, KEGG or MetaCyc, so a group may be only a fragment of its pathway.

reaction | equation | compartment | EC | gene rule | PMID
Fatty acid biosynthesis (n-C10:0) | Acetoacetyl-ACP + 11 H+ + 3 Malonyl-[acyl-carrier protein] + 8 NADPH → 3 Acyl carrier protein + 3 CO2 + Decanoyl-ACP (n-C10:0ACP) + 4 H2O + 8 NADP+ | cytosol | - | - | -
Fatty acid biosynthesis (n-C12:0) | Decanoyl-ACP (n-C10:0ACP) + 3 H+ + Malonyl-[acyl-carrier protein] + 2 NADPH → Acyl carrier protein + CO2 + Dodecanoyl-ACP (n-C12:0ACP) + H2O + 2 NADP+ | cytosol | - | - | -
Fatty acid biosynthesis (n-C14:1) | Dodecanoyl-ACP (n-C12:0ACP) + 2 H+ + Malonyl-[acyl-carrier protein] + NADPH → Acyl carrier protein + CO2 + H2O + NADP+ + Cis-tetradec-7-enoyl-[acyl-carrier protein] (n-C14:1) | cytosol | - | - | -